Acyl-CoA hydrolysis in Homo sapiens
Subsystem of ecModel_batch (SysBioChalmers/EnzymeConstrained_humanModels), a genome-scale metabolic model of Homo sapiens. It holds 242 reactions and 5 genes.

1. (arm)
   H2O + propanoyl-CoA → pmet_HMR_0154  (cytosol)
   Genes: ACOT7 or ACOT2 or ACOT9 or ACOT1

2. (No1)
   8.4175e-07 prot_O00154 [extracellular] + pmet_HMR_0154 [cytosol] → CoA [cytosol] + propanoate [cytosol]
   Genes: ACOT7

3. (No2)
   8.4175e-07 prot_P49753 [extracellular] + pmet_HMR_0154 [cytosol] → CoA [cytosol] + propanoate [cytosol]
   Genes: ACOT2

4. (No3)
   pmet_HMR_0154 [cytosol] + 1.5964e-07 prot_Q9Y305 [extracellular] → CoA [cytosol] + propanoate [cytosol]
   Genes: ACOT9

5. (No4)
   8.4175e-07 prot_Q86TX2 [extracellular] + pmet_HMR_0154 [cytosol] → CoA [cytosol] + propanoate [cytosol]
   Genes: ACOT1

6. (arm)
   H2O + lauroyl-CoA → pmet_HMR_0189  (cytosol)
   Genes: ACOT7 or ACOT2 or ACOT1

7. (No1)
   2.7421e-05 prot_O00154 [extracellular] + pmet_HMR_0189 [cytosol] → CoA [cytosol] + lauric acid [cytosol]
   Genes: ACOT7

8. (No2)
   2.7421e-05 prot_P49753 [extracellular] + pmet_HMR_0189 [cytosol] → CoA [cytosol] + lauric acid [cytosol]
   Genes: ACOT2

9. (No3)
   2.7421e-05 prot_Q86TX2 [extracellular] + pmet_HMR_0189 [cytosol] → CoA [cytosol] + lauric acid [cytosol]
   Genes: ACOT1

10. (arm)
   H2O + tridecanoyl-CoA → pmet_HMR_0193  (cytosol)
   Genes: ACOT7 or ACOT2 or ACOT1

11. (No1)
   8.4175e-07 prot_O00154 [extracellular] + pmet_HMR_0193 [cytosol] → CoA [cytosol] + tridecylic acid [cytosol]
   Genes: ACOT7

12. (No2)
   8.4175e-07 prot_P49753 [extracellular] + pmet_HMR_0193 [cytosol] → CoA [cytosol] + tridecylic acid [cytosol]
   Genes: ACOT2

13. (No3)
   8.4175e-07 prot_Q86TX2 [extracellular] + pmet_HMR_0193 [cytosol] → CoA [cytosol] + tridecylic acid [cytosol]
   Genes: ACOT1

14. (arm)
   H2O + myristoyl-CoA → pmet_HMR_0197  (cytosol)
   Genes: ACOT7 or ACOT2 or ACOT1

15. (No1)
   8.4175e-07 prot_O00154 [extracellular] + pmet_HMR_0197 [cytosol] → CoA [cytosol] + myristic acid [cytosol]
   Genes: ACOT7

16. (No2)
   8.4175e-07 prot_P49753 [extracellular] + pmet_HMR_0197 [cytosol] → CoA [cytosol] + myristic acid [cytosol]
   Genes: ACOT2

17. (No3)
   8.4175e-07 prot_Q86TX2 [extracellular] + pmet_HMR_0197 [cytosol] → CoA [cytosol] + myristic acid [cytosol]
   Genes: ACOT1

18. (arm)
   (9E)-tetradecenoyl-CoA + H2O → pmet_HMR_0201  (cytosol)
   Genes: ACOT7 or ACOT2 or ACOT1

19. (No1)
   8.4175e-07 prot_O00154 [extracellular] + pmet_HMR_0201 [cytosol] → (9E)-tetradecenoic acid [cytosol] + CoA [cytosol]
   Genes: ACOT7

20. (No2)
   8.4175e-07 prot_P49753 [extracellular] + pmet_HMR_0201 [cytosol] → (9E)-tetradecenoic acid [cytosol] + CoA [cytosol]
   Genes: ACOT2

21. (No3)
   8.4175e-07 prot_Q86TX2 [extracellular] + pmet_HMR_0201 [cytosol] → (9E)-tetradecenoic acid [cytosol] + CoA [cytosol]
   Genes: ACOT1

22. (arm)
   (7Z)-tetradecenoyl-CoA + H2O → pmet_HMR_0206  (cytosol)
   Genes: ACOT7 or ACOT2 or ACOT1

23. (No1)
   8.4175e-07 prot_O00154 [extracellular] + pmet_HMR_0206 [cytosol] → (7Z)-tetradecenoic acid [cytosol] + CoA [cytosol]
   Genes: ACOT7

24. (No2)
   8.4175e-07 prot_P49753 [extracellular] + pmet_HMR_0206 [cytosol] → (7Z)-tetradecenoic acid [cytosol] + CoA [cytosol]
   Genes: ACOT2

25. (No3)
   8.4175e-07 prot_Q86TX2 [extracellular] + pmet_HMR_0206 [cytosol] → (7Z)-tetradecenoic acid [cytosol] + CoA [cytosol]
   Genes: ACOT1

26. (arm)
   5-tetradecenoyl-CoA + H2O → pmet_HMR_0210  (cytosol)
   Genes: ACOT7 or ACOT2 or ACOT1

27. (No1)
   8.4175e-07 prot_O00154 [extracellular] + pmet_HMR_0210 [cytosol] → CoA [cytosol] + physeteric acid [cytosol]
   Genes: ACOT7

28. (No2)
   8.4175e-07 prot_P49753 [extracellular] + pmet_HMR_0210 [cytosol] → CoA [cytosol] + physeteric acid [cytosol]
   Genes: ACOT2

29. (No3)
   8.4175e-07 prot_Q86TX2 [extracellular] + pmet_HMR_0210 [cytosol] → CoA [cytosol] + physeteric acid [cytosol]
   Genes: ACOT1

30. (arm)
   H2O + pentadecanoyl-CoA → pmet_HMR_0214  (cytosol)
   Genes: ACOT7 or ACOT2 or ACOT1

31. (No1)
   8.4175e-07 prot_O00154 [extracellular] + pmet_HMR_0214 [cytosol] → CoA [cytosol] + pentadecylic acid [cytosol]
   Genes: ACOT7

32. (No2)
   8.4175e-07 prot_P49753 [extracellular] + pmet_HMR_0214 [cytosol] → CoA [cytosol] + pentadecylic acid [cytosol]
   Genes: ACOT2

33. (No3)
   8.4175e-07 prot_Q86TX2 [extracellular] + pmet_HMR_0214 [cytosol] → CoA [cytosol] + pentadecylic acid [cytosol]
   Genes: ACOT1

34. (arm)
   H2O + palmitoyl-CoA → pmet_HMR_0223  (cytosol)
   Genes: ACOT7 or ACOT2 or ACOT1

35. (No1)
   0.0075075 prot_O00154 [extracellular] + pmet_HMR_0223 [cytosol] → CoA [cytosol] + palmitate [cytosol]
   Genes: ACOT7

36. (No2)
   0.0075075 prot_P49753 [extracellular] + pmet_HMR_0223 [cytosol] → CoA [cytosol] + palmitate [cytosol]
   Genes: ACOT2

37. (No3)
   0.0075075 prot_Q86TX2 [extracellular] + pmet_HMR_0223 [cytosol] → CoA [cytosol] + palmitate [cytosol]
   Genes: ACOT1

38. (arm)
   H2O + palmitoleoyl-CoA → pmet_HMR_0230  (cytosol)
   Genes: ACOT7 or ACOT2 or ACOT1

39. (No1)
   8.4175e-07 prot_O00154 [extracellular] + pmet_HMR_0230 [cytosol] → CoA [cytosol] + palmitolate [cytosol]
   Genes: ACOT7

40. (No2)
   8.4175e-07 prot_P49753 [extracellular] + pmet_HMR_0230 [cytosol] → CoA [cytosol] + palmitolate [cytosol]
   Genes: ACOT2

41. (No3)
   8.4175e-07 prot_Q86TX2 [extracellular] + pmet_HMR_0230 [cytosol] → CoA [cytosol] + palmitolate [cytosol]
   Genes: ACOT1

42. (arm)
   7-hexadecenoyl-CoA + H2O → pmet_HMR_0234  (cytosol)
   Genes: ACOT7 or ACOT2 or ACOT1

43. (No1)
   8.4175e-07 prot_O00154 [extracellular] + pmet_HMR_0234 [cytosol] → 7-palmitoleic acid [cytosol] + CoA [cytosol]
   Genes: ACOT7

44. (No2)
   8.4175e-07 prot_P49753 [extracellular] + pmet_HMR_0234 [cytosol] → 7-palmitoleic acid [cytosol] + CoA [cytosol]
   Genes: ACOT2

45. (No3)
   8.4175e-07 prot_Q86TX2 [extracellular] + pmet_HMR_0234 [cytosol] → 7-palmitoleic acid [cytosol] + CoA [cytosol]
   Genes: ACOT1

46. (arm)
   H2O + heptadecanoyl-CoA → pmet_HMR_0238  (cytosol)
   Genes: ACOT7 or ACOT2 or ACOT1

47. (No1)
   8.4175e-07 prot_O00154 [extracellular] + pmet_HMR_0238 [cytosol] → CoA [cytosol] + margaric acid [cytosol]
   Genes: ACOT7

48. (No2)
   8.4175e-07 prot_P49753 [extracellular] + pmet_HMR_0238 [cytosol] → CoA [cytosol] + margaric acid [cytosol]
   Genes: ACOT2

49. (No3)
   8.4175e-07 prot_Q86TX2 [extracellular] + pmet_HMR_0238 [cytosol] → CoA [cytosol] + margaric acid [cytosol]
   Genes: ACOT1

50. (arm)
   (10Z)-heptadecenoyl-CoA + H2O → pmet_HMR_0242  (cytosol)
   Genes: ACOT7 or ACOT2 or ACOT1

51. (No1)
   8.4175e-07 prot_O00154 [extracellular] + pmet_HMR_0242 [cytosol] → (10Z)-heptadecenoic acid [cytosol] + CoA [cytosol]
   Genes: ACOT7

52. (No2)
   8.4175e-07 prot_P49753 [extracellular] + pmet_HMR_0242 [cytosol] → (10Z)-heptadecenoic acid [cytosol] + CoA [cytosol]
   Genes: ACOT2

53. (No3)
   8.4175e-07 prot_Q86TX2 [extracellular] + pmet_HMR_0242 [cytosol] → (10Z)-heptadecenoic acid [cytosol] + CoA [cytosol]
   Genes: ACOT1

54. (arm)
   9-heptadecenoyl-CoA + H2O → pmet_HMR_0246  (cytosol)
   Genes: ACOT7 or ACOT2 or ACOT1

55. (No1)
   8.4175e-07 prot_O00154 [extracellular] + pmet_HMR_0246 [cytosol] → 9-heptadecylenic acid [cytosol] + CoA [cytosol]
   Genes: ACOT7

56. (No2)
   8.4175e-07 prot_P49753 [extracellular] + pmet_HMR_0246 [cytosol] → 9-heptadecylenic acid [cytosol] + CoA [cytosol]
   Genes: ACOT2

57. (No3)
   8.4175e-07 prot_Q86TX2 [extracellular] + pmet_HMR_0246 [cytosol] → 9-heptadecylenic acid [cytosol] + CoA [cytosol]
   Genes: ACOT1

58. (arm)
   H2O + stearoyl-CoA → pmet_HMR_0250  (cytosol)
   Genes: ACOT7 or ACOT2 or ACOT1

59. (No1)
   0.01462 prot_O00154 [extracellular] + pmet_HMR_0250 [cytosol] → CoA [cytosol] + stearate [cytosol]
   Genes: ACOT7

60. (No2)
   0.01462 prot_P49753 [extracellular] + pmet_HMR_0250 [cytosol] → CoA [cytosol] + stearate [cytosol]
   Genes: ACOT2

61. (No3)
   0.01462 prot_Q86TX2 [extracellular] + pmet_HMR_0250 [cytosol] → CoA [cytosol] + stearate [cytosol]
   Genes: ACOT1

62. (arm)
   (13Z)-octadecenoyl-CoA + H2O → pmet_HMR_0256  (cytosol)
   Genes: ACOT7 or ACOT2 or ACOT1

63. (No1)
   8.4175e-07 prot_O00154 [extracellular] + pmet_HMR_0256 [cytosol] → (13Z)-octadecenoic acid [cytosol] + CoA [cytosol]
   Genes: ACOT7

64. (No2)
   8.4175e-07 prot_P49753 [extracellular] + pmet_HMR_0256 [cytosol] → (13Z)-octadecenoic acid [cytosol] + CoA [cytosol]
   Genes: ACOT2

65. (No3)
   8.4175e-07 prot_Q86TX2 [extracellular] + pmet_HMR_0256 [cytosol] → (13Z)-octadecenoic acid [cytosol] + CoA [cytosol]
   Genes: ACOT1

66. (arm)
   cis-vaccenoyl-CoA + H2O → pmet_HMR_0260  (cytosol)
   Genes: ACOT7 or ACOT2 or ACOT1

67. (No1)
   8.4175e-07 prot_O00154 [extracellular] + pmet_HMR_0260 [cytosol] → cis-vaccenic acid [cytosol] + CoA [cytosol]
   Genes: ACOT7

68. (No2)
   8.4175e-07 prot_P49753 [extracellular] + pmet_HMR_0260 [cytosol] → cis-vaccenic acid [cytosol] + CoA [cytosol]
   Genes: ACOT2

69. (No3)
   8.4175e-07 prot_Q86TX2 [extracellular] + pmet_HMR_0260 [cytosol] → cis-vaccenic acid [cytosol] + CoA [cytosol]
   Genes: ACOT1

70. (arm)
   H2O + oleoyl-CoA → pmet_HMR_0264  (cytosol)
   Genes: ACOT7 or ACOT2 or ACOT1

71. (No1)
   8.4175e-07 prot_O00154 [extracellular] + pmet_HMR_0264 [cytosol] → CoA [cytosol] + oleate [cytosol]
   Genes: ACOT7

72. (No2)
   8.4175e-07 prot_P49753 [extracellular] + pmet_HMR_0264 [cytosol] → CoA [cytosol] + oleate [cytosol]
   Genes: ACOT2

73. (No3)
   8.4175e-07 prot_Q86TX2 [extracellular] + pmet_HMR_0264 [cytosol] → CoA [cytosol] + oleate [cytosol]
   Genes: ACOT1

74. (arm)
   (9E)-octadecenoyl-CoA + H2O → pmet_HMR_0268  (cytosol)
   Genes: ACOT7 or ACOT2 or ACOT1

75. (No1)
   8.4175e-07 prot_O00154 [extracellular] + pmet_HMR_0268 [cytosol] → CoA [cytosol] + elaidate [cytosol]
   Genes: ACOT7

76. (No2)
   8.4175e-07 prot_P49753 [extracellular] + pmet_HMR_0268 [cytosol] → CoA [cytosol] + elaidate [cytosol]
   Genes: ACOT2

77. (No3)
   8.4175e-07 prot_Q86TX2 [extracellular] + pmet_HMR_0268 [cytosol] → CoA [cytosol] + elaidate [cytosol]
   Genes: ACOT1

78. (arm)
   (7Z)-octadecenoyl-CoA + H2O → pmet_HMR_0272  (cytosol)
   Genes: ACOT7 or ACOT2 or ACOT1

79. (No1)
   8.4175e-07 prot_O00154 [extracellular] + pmet_HMR_0272 [cytosol] → (7Z)-octadecenoic acid [cytosol] + CoA [cytosol]
   Genes: ACOT7

80. (No2)
   8.4175e-07 prot_P49753 [extracellular] + pmet_HMR_0272 [cytosol] → (7Z)-octadecenoic acid [cytosol] + CoA [cytosol]
   Genes: ACOT2

81. (No3)
   8.4175e-07 prot_Q86TX2 [extracellular] + pmet_HMR_0272 [cytosol] → (7Z)-octadecenoic acid [cytosol] + CoA [cytosol]
   Genes: ACOT1

82. (arm)
   (6Z,9Z)-octadecadienoyl-CoA + H2O → pmet_HMR_0276  (cytosol)
   Genes: ACOT7 or ACOT2 or ACOT1

83. (No1)
   8.4175e-07 prot_O00154 [extracellular] + pmet_HMR_0276 [cytosol] → (6Z,9Z)-octadecadienoic acid [cytosol] + CoA [cytosol]
   Genes: ACOT7

84. (No2)
   8.4175e-07 prot_P49753 [extracellular] + pmet_HMR_0276 [cytosol] → (6Z,9Z)-octadecadienoic acid [cytosol] + CoA [cytosol]
   Genes: ACOT2

85. (No3)
   8.4175e-07 prot_Q86TX2 [extracellular] + pmet_HMR_0276 [cytosol] → (6Z,9Z)-octadecadienoic acid [cytosol] + CoA [cytosol]
   Genes: ACOT1

86. (arm)
   H2O + nonadecanoyl-CoA → pmet_HMR_0280  (cytosol)
   Genes: ACOT7 or ACOT2 or ACOT1

87. (No1)
   8.4175e-07 prot_O00154 [extracellular] + pmet_HMR_0280 [cytosol] → CoA [cytosol] + nonadecylic acid [cytosol]
   Genes: ACOT7

88. (No2)
   8.4175e-07 prot_P49753 [extracellular] + pmet_HMR_0280 [cytosol] → CoA [cytosol] + nonadecylic acid [cytosol]
   Genes: ACOT2

89. (No3)
   8.4175e-07 prot_Q86TX2 [extracellular] + pmet_HMR_0280 [cytosol] → CoA [cytosol] + nonadecylic acid [cytosol]
   Genes: ACOT1

90. (arm)
   eicosanoyl-CoA + H2O → pmet_HMR_0284  (cytosol)
   Genes: ACOT7 or ACOT2 or ACOT1

91. (No1)
   8.4175e-07 prot_O00154 [extracellular] + pmet_HMR_0284 [cytosol] → CoA [cytosol] + eicosanoate [cytosol]
   Genes: ACOT7

92. (No2)
   8.4175e-07 prot_P49753 [extracellular] + pmet_HMR_0284 [cytosol] → CoA [cytosol] + eicosanoate [cytosol]
   Genes: ACOT2

93. (No3)
   8.4175e-07 prot_Q86TX2 [extracellular] + pmet_HMR_0284 [cytosol] → CoA [cytosol] + eicosanoate [cytosol]
   Genes: ACOT1

94. (arm)
   (13Z)-eicosenoyl-CoA + H2O → pmet_HMR_0290  (cytosol)
   Genes: ACOT7 or ACOT2 or ACOT1

95. (No1)
   8.4175e-07 prot_O00154 [extracellular] + pmet_HMR_0290 [cytosol] → (13Z)-eicosenoic acid [cytosol] + CoA [cytosol]
   Genes: ACOT7

96. (No2)
   8.4175e-07 prot_P49753 [extracellular] + pmet_HMR_0290 [cytosol] → (13Z)-eicosenoic acid [cytosol] + CoA [cytosol]
   Genes: ACOT2

97. (No3)
   8.4175e-07 prot_Q86TX2 [extracellular] + pmet_HMR_0290 [cytosol] → (13Z)-eicosenoic acid [cytosol] + CoA [cytosol]
   Genes: ACOT1

98. (arm)
   (11Z)-eicosenoyl-CoA + H2O → pmet_HMR_0294  (cytosol)
   Genes: ACOT7 or ACOT2 or ACOT1

99. (No1)
   8.4175e-07 prot_O00154 [extracellular] + pmet_HMR_0294 [cytosol] → cis-gondoic acid [cytosol] + CoA [cytosol]
   Genes: ACOT7

100. (No2)
   8.4175e-07 prot_P49753 [extracellular] + pmet_HMR_0294 [cytosol] → cis-gondoic acid [cytosol] + CoA [cytosol]
   Genes: ACOT2

101. (No3)
   8.4175e-07 prot_Q86TX2 [extracellular] + pmet_HMR_0294 [cytosol] → cis-gondoic acid [cytosol] + CoA [cytosol]
   Genes: ACOT1

102. (arm)
   9-eicosenoyl-CoA + H2O → pmet_HMR_0298  (cytosol)
   Genes: ACOT7 or ACOT2 or ACOT1

103. (No1)
   8.4175e-07 prot_O00154 [extracellular] + pmet_HMR_0298 [cytosol] → 9-eicosenoic acid [cytosol] + CoA [cytosol]
   Genes: ACOT7

104. (No2)
   8.4175e-07 prot_P49753 [extracellular] + pmet_HMR_0298 [cytosol] → 9-eicosenoic acid [cytosol] + CoA [cytosol]
   Genes: ACOT2

105. (No3)
   8.4175e-07 prot_Q86TX2 [extracellular] + pmet_HMR_0298 [cytosol] → 9-eicosenoic acid [cytosol] + CoA [cytosol]
   Genes: ACOT1

106. (arm)
   (8Z,11Z)-eicosadienoyl-CoA + H2O → pmet_HMR_0302  (cytosol)
   Genes: ACOT7 or ACOT2 or ACOT1

107. (No1)
   8.4175e-07 prot_O00154 [extracellular] + pmet_HMR_0302 [cytosol] → 8,11-eicosadienoic acid [cytosol] + CoA [cytosol]
   Genes: ACOT7

108. (No2)
   8.4175e-07 prot_P49753 [extracellular] + pmet_HMR_0302 [cytosol] → 8,11-eicosadienoic acid [cytosol] + CoA [cytosol]
   Genes: ACOT2

109. (No3)
   8.4175e-07 prot_Q86TX2 [extracellular] + pmet_HMR_0302 [cytosol] → 8,11-eicosadienoic acid [cytosol] + CoA [cytosol]
   Genes: ACOT1

110. (arm)
   (5Z,8Z,11Z)-eicosatrienoyl-CoA + H2O → pmet_HMR_0306  (cytosol)
   Genes: ACOT7 or ACOT2 or ACOT1

111. (No1)
   8.4175e-07 prot_O00154 [extracellular] + pmet_HMR_0306 [cytosol] → CoA [cytosol] + mead acid [cytosol]
   Genes: ACOT7

112. (No2)
   8.4175e-07 prot_P49753 [extracellular] + pmet_HMR_0306 [cytosol] → CoA [cytosol] + mead acid [cytosol]
   Genes: ACOT2

113. (No3)
   8.4175e-07 prot_Q86TX2 [extracellular] + pmet_HMR_0306 [cytosol] → CoA [cytosol] + mead acid [cytosol]
   Genes: ACOT1

114. (arm)
   H2O + heneicosanoyl-CoA → pmet_HMR_0310  (cytosol)
   Genes: ACOT7 or ACOT2 or ACOT1

115. (No1)
   8.4175e-07 prot_O00154 [extracellular] + pmet_HMR_0310 [cytosol] → CoA [cytosol] + henicosanoic acid [cytosol]
   Genes: ACOT7

116. (No2)
   8.4175e-07 prot_P49753 [extracellular] + pmet_HMR_0310 [cytosol] → CoA [cytosol] + henicosanoic acid [cytosol]
   Genes: ACOT2

117. (No3)
   8.4175e-07 prot_Q86TX2 [extracellular] + pmet_HMR_0310 [cytosol] → CoA [cytosol] + henicosanoic acid [cytosol]
   Genes: ACOT1

118. (arm)
   docosanoyl-CoA + H2O → pmet_HMR_0314  (cytosol)
   Genes: ACOT7 or ACOT2 or ACOT1

119. (No1)
   8.4175e-07 prot_O00154 [extracellular] + pmet_HMR_0314 [cytosol] → behenic acid [cytosol] + CoA [cytosol]
   Genes: ACOT7

120. (No2)
   8.4175e-07 prot_P49753 [extracellular] + pmet_HMR_0314 [cytosol] → behenic acid [cytosol] + CoA [cytosol]
   Genes: ACOT2

121. (No3)
   8.4175e-07 prot_Q86TX2 [extracellular] + pmet_HMR_0314 [cytosol] → behenic acid [cytosol] + CoA [cytosol]
   Genes: ACOT1

122. (arm)
   (13Z)-docosenoyl-CoA + H2O → pmet_HMR_0320  (cytosol)
   Genes: ACOT7 or ACOT2 or ACOT1

123. (No1)
   8.4175e-07 prot_O00154 [extracellular] + pmet_HMR_0320 [cytosol] → cis-erucic acid [cytosol] + CoA [cytosol]
   Genes: ACOT7

124. (No2)
   8.4175e-07 prot_P49753 [extracellular] + pmet_HMR_0320 [cytosol] → cis-erucic acid [cytosol] + CoA [cytosol]
   Genes: ACOT2

125. (No3)
   8.4175e-07 prot_Q86TX2 [extracellular] + pmet_HMR_0320 [cytosol] → cis-erucic acid [cytosol] + CoA [cytosol]
   Genes: ACOT1

126. (arm)
   (11Z)-docosenoyl-CoA + H2O → pmet_HMR_0324  (cytosol)
   Genes: ACOT7 or ACOT2 or ACOT1

127. (No1)
   8.4175e-07 prot_O00154 [extracellular] + pmet_HMR_0324 [cytosol] → cis-cetoleic acid [cytosol] + CoA [cytosol]
   Genes: ACOT7

128. (No2)
   8.4175e-07 prot_P49753 [extracellular] + pmet_HMR_0324 [cytosol] → cis-cetoleic acid [cytosol] + CoA [cytosol]
   Genes: ACOT2

129. (No3)
   8.4175e-07 prot_Q86TX2 [extracellular] + pmet_HMR_0324 [cytosol] → cis-cetoleic acid [cytosol] + CoA [cytosol]
   Genes: ACOT1

130. (arm)
   H2O + tricosanoyl-CoA → pmet_HMR_0328  (cytosol)
   Genes: ACOT7 or ACOT2 or ACOT1

131. (No1)
   8.4175e-07 prot_O00154 [extracellular] + pmet_HMR_0328 [cytosol] → CoA [cytosol] + tricosanoic acid [cytosol]
   Genes: ACOT7

132. (No2)
   8.4175e-07 prot_P49753 [extracellular] + pmet_HMR_0328 [cytosol] → CoA [cytosol] + tricosanoic acid [cytosol]
   Genes: ACOT2

133. (No3)
   8.4175e-07 prot_Q86TX2 [extracellular] + pmet_HMR_0328 [cytosol] → CoA [cytosol] + tricosanoic acid [cytosol]
   Genes: ACOT1

134. (arm)
   H2O + tetracosanoyl-CoA → pmet_HMR_0332  (cytosol)
   Genes: ACOT7 or ACOT2 or ACOT1

135. (No1)
   8.4175e-07 prot_O00154 [extracellular] + pmet_HMR_0332 [cytosol] → CoA [cytosol] + lignocerate [cytosol]
   Genes: ACOT7

136. (No2)
   8.4175e-07 prot_P49753 [extracellular] + pmet_HMR_0332 [cytosol] → CoA [cytosol] + lignocerate [cytosol]
   Genes: ACOT2

137. (No3)
   8.4175e-07 prot_Q86TX2 [extracellular] + pmet_HMR_0332 [cytosol] → CoA [cytosol] + lignocerate [cytosol]
   Genes: ACOT1

138. (arm)
   (15Z)-tetracosenoyl-CoA + H2O → pmet_HMR_0338  (cytosol)
   Genes: ACOT7 or ACOT2 or ACOT1

139. (No1)
   8.4175e-07 prot_O00154 [extracellular] + pmet_HMR_0338 [cytosol] → CoA [cytosol] + nervonic acid [cytosol]
   Genes: ACOT7

140. (No2)
   8.4175e-07 prot_P49753 [extracellular] + pmet_HMR_0338 [cytosol] → CoA [cytosol] + nervonic acid [cytosol]
   Genes: ACOT2

141. (No3)
   8.4175e-07 prot_Q86TX2 [extracellular] + pmet_HMR_0338 [cytosol] → CoA [cytosol] + nervonic acid [cytosol]
   Genes: ACOT1

142. (arm)
   H2O + hexacosanoyl-CoA → pmet_HMR_0342  (cytosol)
   Genes: ACOT7 or ACOT2 or ACOT1

143. (No1)
   8.4175e-07 prot_O00154 [extracellular] + pmet_HMR_0342 [cytosol] → cerotic acid [cytosol] + CoA [cytosol]
   Genes: ACOT7

144. (No2)
   8.4175e-07 prot_P49753 [extracellular] + pmet_HMR_0342 [cytosol] → cerotic acid [cytosol] + CoA [cytosol]
   Genes: ACOT2

145. (No3)
   8.4175e-07 prot_Q86TX2 [extracellular] + pmet_HMR_0342 [cytosol] → cerotic acid [cytosol] + CoA [cytosol]
   Genes: ACOT1

146. (arm)
   H2O + hexacosenoyl-CoA → pmet_HMR_0346  (cytosol)
   Genes: ACOT7 or ACOT2 or ACOT1

147. (No1)
   8.4175e-07 prot_O00154 [extracellular] + pmet_HMR_0346 [cytosol] → CoA [cytosol] + ximenic acid [cytosol]
   Genes: ACOT7

148. (No2)
   8.4175e-07 prot_P49753 [extracellular] + pmet_HMR_0346 [cytosol] → CoA [cytosol] + ximenic acid [cytosol]
   Genes: ACOT2

149. (No3)
   8.4175e-07 prot_Q86TX2 [extracellular] + pmet_HMR_0346 [cytosol] → CoA [cytosol] + ximenic acid [cytosol]
   Genes: ACOT1

150. (arm)
   H2O + linolenoyl-CoA → pmet_HMR_0350  (cytosol)
   Genes: ACOT7 or ACOT2 or ACOT1

151. (No1)
   8.4175e-07 prot_O00154 [extracellular] + pmet_HMR_0350 [cytosol] → CoA [cytosol] + linolenate [cytosol]
   Genes: ACOT7

152. (No2)
   8.4175e-07 prot_P49753 [extracellular] + pmet_HMR_0350 [cytosol] → CoA [cytosol] + linolenate [cytosol]
   Genes: ACOT2

153. (No3)
   8.4175e-07 prot_Q86TX2 [extracellular] + pmet_HMR_0350 [cytosol] → CoA [cytosol] + linolenate [cytosol]
   Genes: ACOT1

154. (arm)
   (6Z,9Z,12Z,15Z)-octadecatetraenoyl-CoA + H2O → pmet_HMR_0354  (cytosol)
   Genes: ACOT7 or ACOT2 or ACOT1

155. (No1)
   8.4175e-07 prot_O00154 [extracellular] + pmet_HMR_0354 [cytosol] → CoA [cytosol] + stearidonic acid [cytosol]
   Genes: ACOT7

156. (No2)
   8.4175e-07 prot_P49753 [extracellular] + pmet_HMR_0354 [cytosol] → CoA [cytosol] + stearidonic acid [cytosol]
   Genes: ACOT2

157. (No3)
   8.4175e-07 prot_Q86TX2 [extracellular] + pmet_HMR_0354 [cytosol] → CoA [cytosol] + stearidonic acid [cytosol]
   Genes: ACOT1

158. (arm)
   (8Z,11Z,14Z,17Z)-eicosatetraenoyl-CoA + H2O → pmet_HMR_0358  (cytosol)
   Genes: ACOT7 or ACOT2 or ACOT1

159. (No1)
   8.4175e-07 prot_O00154 [extracellular] + pmet_HMR_0358 [cytosol] → CoA [cytosol] + omega-3-arachidonic acid [cytosol]
   Genes: ACOT7

160. (No2)
   8.4175e-07 prot_P49753 [extracellular] + pmet_HMR_0358 [cytosol] → CoA [cytosol] + omega-3-arachidonic acid [cytosol]
   Genes: ACOT2

161. (No3)
   8.4175e-07 prot_Q86TX2 [extracellular] + pmet_HMR_0358 [cytosol] → CoA [cytosol] + omega-3-arachidonic acid [cytosol]
   Genes: ACOT1

162. (arm)
   (5Z,8Z,11Z,14Z,17Z)-eicosapentaenoyl-CoA + H2O → pmet_HMR_0362  (cytosol)
   Genes: ACOT7 or ACOT2 or ACOT1

163. (No1)
   8.4175e-07 prot_O00154 [extracellular] + pmet_HMR_0362 [cytosol] → CoA [cytosol] + EPA [cytosol]
   Genes: ACOT7

164. (No2)
   8.4175e-07 prot_P49753 [extracellular] + pmet_HMR_0362 [cytosol] → CoA [cytosol] + EPA [cytosol]
   Genes: ACOT2

165. (No3)
   8.4175e-07 prot_Q86TX2 [extracellular] + pmet_HMR_0362 [cytosol] → CoA [cytosol] + EPA [cytosol]
   Genes: ACOT1

166. (arm)
   (7Z,10Z,13Z,16Z,19Z)-docosapentaenoyl-CoA + H2O → pmet_HMR_0366  (cytosol)
   Genes: ACOT7 or ACOT2 or ACOT1

167. (No1)
   8.4175e-07 prot_O00154 [extracellular] + pmet_HMR_0366 [cytosol] → CoA [cytosol] + DPA [cytosol]
   Genes: ACOT7

168. (No2)
   8.4175e-07 prot_P49753 [extracellular] + pmet_HMR_0366 [cytosol] → CoA [cytosol] + DPA [cytosol]
   Genes: ACOT2

169. (No3)
   8.4175e-07 prot_Q86TX2 [extracellular] + pmet_HMR_0366 [cytosol] → CoA [cytosol] + DPA [cytosol]
   Genes: ACOT1

170. (arm)
   (9Z,12Z,15Z,18Z,21Z)-tetracosapentaenoyl-CoA + H2O → pmet_HMR_0370  (cytosol)
   Genes: ACOT7 or ACOT2 or ACOT1

171. (No1)
   8.4175e-07 prot_O00154 [extracellular] + pmet_HMR_0370 [cytosol] → (9Z,12Z,15Z,18Z,21Z)-TPA [cytosol] + CoA [cytosol]
   Genes: ACOT7

172. (No2)
   8.4175e-07 prot_P49753 [extracellular] + pmet_HMR_0370 [cytosol] → (9Z,12Z,15Z,18Z,21Z)-TPA [cytosol] + CoA [cytosol]
   Genes: ACOT2

173. (No3)
   8.4175e-07 prot_Q86TX2 [extracellular] + pmet_HMR_0370 [cytosol] → (9Z,12Z,15Z,18Z,21Z)-TPA [cytosol] + CoA [cytosol]
   Genes: ACOT1

174. (arm)
   (6Z,9Z,12Z,15Z,18Z,21Z)-tetracosahexaenoyl-CoA + H2O → pmet_HMR_0374  (cytosol)
   Genes: ACOT7 or ACOT2 or ACOT1

175. (No1)
   8.4175e-07 prot_O00154 [extracellular] + pmet_HMR_0374 [cytosol] → (6Z,9Z,12Z,15Z,18Z,21Z)-THA [cytosol] + CoA [cytosol]
   Genes: ACOT7

176. (No2)
   8.4175e-07 prot_P49753 [extracellular] + pmet_HMR_0374 [cytosol] → (6Z,9Z,12Z,15Z,18Z,21Z)-THA [cytosol] + CoA [cytosol]
   Genes: ACOT2

177. (No3)
   8.4175e-07 prot_Q86TX2 [extracellular] + pmet_HMR_0374 [cytosol] → (6Z,9Z,12Z,15Z,18Z,21Z)-THA [cytosol] + CoA [cytosol]
   Genes: ACOT1

178. (arm)
   (4Z,7Z,10Z,13Z,16Z,19Z)-docosahexaenoyl-CoA + H2O → pmet_HMR_0378  (cytosol)
   Genes: ACOT7 or ACOT2 or ACOT1

179. (No1)
   8.4175e-07 prot_O00154 [extracellular] + pmet_HMR_0378 [cytosol] → CoA [cytosol] + DHA [cytosol]
   Genes: ACOT7

180. (No2)
   8.4175e-07 prot_P49753 [extracellular] + pmet_HMR_0378 [cytosol] → CoA [cytosol] + DHA [cytosol]
   Genes: ACOT2

181. (No3)
   8.4175e-07 prot_Q86TX2 [extracellular] + pmet_HMR_0378 [cytosol] → CoA [cytosol] + DHA [cytosol]
   Genes: ACOT1

182. (arm)
   (11Z,14Z,17Z)-eicosatrienoyl-CoA + H2O → pmet_HMR_0382  (cytosol)
   Genes: ACOT7 or ACOT2 or ACOT1

183. (No1)
   8.4175e-07 prot_O00154 [extracellular] + pmet_HMR_0382 [cytosol] → (11Z,14Z,17Z)-eicosatrienoic acid [cytosol] + CoA [cytosol]
   Genes: ACOT7

184. (No2)
   8.4175e-07 prot_P49753 [extracellular] + pmet_HMR_0382 [cytosol] → (11Z,14Z,17Z)-eicosatrienoic acid [cytosol] + CoA [cytosol]
   Genes: ACOT2

185. (No3)
   8.4175e-07 prot_Q86TX2 [extracellular] + pmet_HMR_0382 [cytosol] → (11Z,14Z,17Z)-eicosatrienoic acid [cytosol] + CoA [cytosol]
   Genes: ACOT1

186. (arm)
   13,16,19-docosatrienoyl-CoA + H2O → pmet_HMR_0386  (cytosol)
   Genes: ACOT7 or ACOT2 or ACOT1

187. (No1)
   8.4175e-07 prot_O00154 [extracellular] + pmet_HMR_0386 [cytosol] → 13,16,19-docosatrienoic acid [cytosol] + CoA [cytosol]
   Genes: ACOT7

188. (No2)
   8.4175e-07 prot_P49753 [extracellular] + pmet_HMR_0386 [cytosol] → 13,16,19-docosatrienoic acid [cytosol] + CoA [cytosol]
   Genes: ACOT2

189. (No3)
   8.4175e-07 prot_Q86TX2 [extracellular] + pmet_HMR_0386 [cytosol] → 13,16,19-docosatrienoic acid [cytosol] + CoA [cytosol]
   Genes: ACOT1

190. (arm)
   10,13,16,19-docosatetraenoyl-CoA + H2O → pmet_HMR_0390  (cytosol)
   Genes: ACOT7 or ACOT2 or ACOT1

191. (No1)
   8.4175e-07 prot_O00154 [extracellular] + pmet_HMR_0390 [cytosol] → 10,13,16,19-docosatetraenoic acid [cytosol] + CoA [cytosol]
   Genes: ACOT7

192. (No2)
   8.4175e-07 prot_P49753 [extracellular] + pmet_HMR_0390 [cytosol] → 10,13,16,19-docosatetraenoic acid [cytosol] + CoA [cytosol]
   Genes: ACOT2

193. (No3)
   8.4175e-07 prot_Q86TX2 [extracellular] + pmet_HMR_0390 [cytosol] → 10,13,16,19-docosatetraenoic acid [cytosol] + CoA [cytosol]
   Genes: ACOT1

194. (arm)
   12,15,18,21-tetracosatetraenoyl-CoA + H2O → pmet_HMR_0394  (cytosol)
   Genes: ACOT7 or ACOT2 or ACOT1

195. (No1)
   8.4175e-07 prot_O00154 [extracellular] + pmet_HMR_0394 [cytosol] → 12,15,18,21-tetracosatetraenoic acid [cytosol] + CoA [cytosol]
   Genes: ACOT7

196. (No2)
   8.4175e-07 prot_P49753 [extracellular] + pmet_HMR_0394 [cytosol] → 12,15,18,21-tetracosatetraenoic acid [cytosol] + CoA [cytosol]
   Genes: ACOT2

197. (No3)
   8.4175e-07 prot_Q86TX2 [extracellular] + pmet_HMR_0394 [cytosol] → 12,15,18,21-tetracosatetraenoic acid [cytosol] + CoA [cytosol]
   Genes: ACOT1

198. (arm)
   H2O + linoleoyl-CoA → pmet_HMR_0398  (cytosol)
   Genes: ACOT7 or ACOT2 or ACOT1

199. (No1)
   8.4175e-07 prot_O00154 [extracellular] + pmet_HMR_0398 [cytosol] → CoA [cytosol] + linoleate [cytosol]
   Genes: ACOT7

200. (No2)
   8.4175e-07 prot_P49753 [extracellular] + pmet_HMR_0398 [cytosol] → CoA [cytosol] + linoleate [cytosol]
   Genes: ACOT2

201. (No3)
   8.4175e-07 prot_Q86TX2 [extracellular] + pmet_HMR_0398 [cytosol] → CoA [cytosol] + linoleate [cytosol]
   Genes: ACOT1

202. (arm)
   gamma-linolenoyl-CoA + H2O → pmet_HMR_0402  (cytosol)
   Genes: ACOT7 or ACOT2 or ACOT1

203. (No1)
   8.4175e-07 prot_O00154 [extracellular] + pmet_HMR_0402 [cytosol] → CoA [cytosol] + gamma-linolenate [cytosol]
   Genes: ACOT7

204. (No2)
   8.4175e-07 prot_P49753 [extracellular] + pmet_HMR_0402 [cytosol] → CoA [cytosol] + gamma-linolenate [cytosol]
   Genes: ACOT2

205. (No3)
   8.4175e-07 prot_Q86TX2 [extracellular] + pmet_HMR_0402 [cytosol] → CoA [cytosol] + gamma-linolenate [cytosol]
   Genes: ACOT1

206. (arm)
   dihomo-gamma-linolenoyl-CoA + H2O → pmet_HMR_0406  (cytosol)
   Genes: ACOT7 or ACOT2 or ACOT1

207. (No1)
   8.4175e-07 prot_O00154 [extracellular] + pmet_HMR_0406 [cytosol] → CoA [cytosol] + dihomo-gamma-linolenate [cytosol]
   Genes: ACOT7

208. (No2)
   8.4175e-07 prot_P49753 [extracellular] + pmet_HMR_0406 [cytosol] → CoA [cytosol] + dihomo-gamma-linolenate [cytosol]
   Genes: ACOT2

209. (No3)
   8.4175e-07 prot_Q86TX2 [extracellular] + pmet_HMR_0406 [cytosol] → CoA [cytosol] + dihomo-gamma-linolenate [cytosol]
   Genes: ACOT1

210. (arm)
   arachidonyl-CoA + H2O → pmet_HMR_0410  (cytosol)
   Genes: ACOT7 or ACOT2 or ACOT1

211. (No1)
   8.4175e-07 prot_O00154 [extracellular] + pmet_HMR_0410 [cytosol] → arachidonate [cytosol] + CoA [cytosol]
   Genes: ACOT7

212. (No2)
   8.4175e-07 prot_P49753 [extracellular] + pmet_HMR_0410 [cytosol] → arachidonate [cytosol] + CoA [cytosol]
   Genes: ACOT2

213. (No3)
   8.4175e-07 prot_Q86TX2 [extracellular] + pmet_HMR_0410 [cytosol] → arachidonate [cytosol] + CoA [cytosol]
   Genes: ACOT1

214. (arm)
   (7Z,10Z,13Z,16Z)-docosatetraenoyl-CoA + H2O → pmet_HMR_0414  (cytosol)
   Genes: ACOT7 or ACOT2 or ACOT1

215. (No1)
   8.4175e-07 prot_O00154 [extracellular] + pmet_HMR_0414 [cytosol] → adrenic acid [cytosol] + CoA [cytosol]
   Genes: ACOT7

216. (No2)
   8.4175e-07 prot_P49753 [extracellular] + pmet_HMR_0414 [cytosol] → adrenic acid [cytosol] + CoA [cytosol]
   Genes: ACOT2

217. (No3)
   8.4175e-07 prot_Q86TX2 [extracellular] + pmet_HMR_0414 [cytosol] → adrenic acid [cytosol] + CoA [cytosol]
   Genes: ACOT1

218. (arm)
   (9Z,12Z,15Z,18Z)-tetracosatetraenoyl-CoA + H2O → pmet_HMR_0418  (cytosol)
   Genes: ACOT7 or ACOT2 or ACOT1

219. (No1)
   8.4175e-07 prot_O00154 [extracellular] + pmet_HMR_0418 [cytosol] → (9Z,12Z,15Z,18Z)-TTA [cytosol] + CoA [cytosol]
   Genes: ACOT7

220. (No2)
   8.4175e-07 prot_P49753 [extracellular] + pmet_HMR_0418 [cytosol] → (9Z,12Z,15Z,18Z)-TTA [cytosol] + CoA [cytosol]
   Genes: ACOT2

221. (No3)
   8.4175e-07 prot_Q86TX2 [extracellular] + pmet_HMR_0418 [cytosol] → (9Z,12Z,15Z,18Z)-TTA [cytosol] + CoA [cytosol]
   Genes: ACOT1

222. (arm)
   (6Z,9Z,12Z,15Z,18Z)-tetracosapentaenoyl-CoA + H2O → pmet_HMR_0422  (cytosol)
   Genes: ACOT7 or ACOT2 or ACOT1

223. (No1)
   8.4175e-07 prot_O00154 [extracellular] + pmet_HMR_0422 [cytosol] → (6Z,9Z,12Z,15Z,18Z)-TPA [cytosol] + CoA [cytosol]
   Genes: ACOT7

224. (No2)
   8.4175e-07 prot_P49753 [extracellular] + pmet_HMR_0422 [cytosol] → (6Z,9Z,12Z,15Z,18Z)-TPA [cytosol] + CoA [cytosol]
   Genes: ACOT2

225. (No3)
   8.4175e-07 prot_Q86TX2 [extracellular] + pmet_HMR_0422 [cytosol] → (6Z,9Z,12Z,15Z,18Z)-TPA [cytosol] + CoA [cytosol]
   Genes: ACOT1

226. (arm)
   (4Z,7Z,10Z,13Z,16Z)-docosapentaenoyl-CoA + H2O → pmet_HMR_0426  (cytosol)
   Genes: ACOT7 or ACOT2 or ACOT1

227. (No1)
   8.4175e-07 prot_O00154 [extracellular] + pmet_HMR_0426 [cytosol] → (4Z,7Z,10Z,13Z,16Z)-DPA [cytosol] + CoA [cytosol]
   Genes: ACOT7

228. (No2)
   8.4175e-07 prot_P49753 [extracellular] + pmet_HMR_0426 [cytosol] → (4Z,7Z,10Z,13Z,16Z)-DPA [cytosol] + CoA [cytosol]
   Genes: ACOT2

229. (No3)
   8.4175e-07 prot_Q86TX2 [extracellular] + pmet_HMR_0426 [cytosol] → (4Z,7Z,10Z,13Z,16Z)-DPA [cytosol] + CoA [cytosol]
   Genes: ACOT1

230. (arm)
   (11Z,14Z)-eicosadienoyl-CoA + H2O → pmet_HMR_0430  (cytosol)
   Genes: ACOT7 or ACOT2 or ACOT1

231. (No1)
   8.4175e-07 prot_O00154 [extracellular] + pmet_HMR_0430 [cytosol] → (11Z,14Z)-eicosadienoic acid [cytosol] + CoA [cytosol]
   Genes: ACOT7

232. (No2)
   8.4175e-07 prot_P49753 [extracellular] + pmet_HMR_0430 [cytosol] → (11Z,14Z)-eicosadienoic acid [cytosol] + CoA [cytosol]
   Genes: ACOT2

233. (No3)
   8.4175e-07 prot_Q86TX2 [extracellular] + pmet_HMR_0430 [cytosol] → (11Z,14Z)-eicosadienoic acid [cytosol] + CoA [cytosol]
   Genes: ACOT1

234. (arm)
   (13Z,16Z)-docosadienoyl-CoA + H2O → pmet_HMR_0434  (cytosol)
   Genes: ACOT7 or ACOT2 or ACOT1

235. (No1)
   8.4175e-07 prot_O00154 [extracellular] + pmet_HMR_0434 [cytosol] → (13Z,16Z)-docosadienoic acid [cytosol] + CoA [cytosol]
   Genes: ACOT7

236. (No2)
   8.4175e-07 prot_P49753 [extracellular] + pmet_HMR_0434 [cytosol] → (13Z,16Z)-docosadienoic acid [cytosol] + CoA [cytosol]
   Genes: ACOT2

237. (No3)
   8.4175e-07 prot_Q86TX2 [extracellular] + pmet_HMR_0434 [cytosol] → (13Z,16Z)-docosadienoic acid [cytosol] + CoA [cytosol]
   Genes: ACOT1

238. (arm)
   10,13,16-docosatrienoyl-CoA + H2O → pmet_HMR_0438  (cytosol)
   Genes: ACOT7 or ACOT2 or ACOT1

239. (No1)
   8.4175e-07 prot_O00154 [extracellular] + pmet_HMR_0438 [cytosol] → 10,13,16-docosatriynoic acid [cytosol] + CoA [cytosol]
   Genes: ACOT7

240. (No2)
   8.4175e-07 prot_P49753 [extracellular] + pmet_HMR_0438 [cytosol] → 10,13,16-docosatriynoic acid [cytosol] + CoA [cytosol]
   Genes: ACOT2

241. (No3)
   8.4175e-07 prot_Q86TX2 [extracellular] + pmet_HMR_0438 [cytosol] → 10,13,16-docosatriynoic acid [cytosol] + CoA [cytosol]
   Genes: ACOT1

242. (No1)
   acetyl-CoA [peroxisome] + H2O [peroxisome] + 0.005144 prot_O14734 [extracellular] → acetate [peroxisome] + CoA [peroxisome]
   Genes: ACOT8